m2GEM (ssbio/Alveolar-Macrophage): Beta oxidation of even-chain fatty acids (peroxisomal)
Organism: Homo sapiens
47 reactions and 9 genes.

reaction | equation | compartment | EC | gene rule | PMID
MAR03057 | FAD + hexacosanoyl-CoA → (2E)-hexacosenoyl-CoA + FADH2 | peroxisome | 1.3.3.6 | ACOX3 or ACOX1 | 7876265, 17458872
MAR03058 | (2E)-hexacosenoyl-CoA + H2O → 3-hydroxyhexacosanoyl-CoA | peroxisome | 4.2.1.17 | HADHA and EHHADH and ECI1 and ECI2 | 16385454, 8902629, 9089413
MAR03059 | 3-hydroxyhexacosanoyl-CoA + NAD+ → 3-oxohexacosanoyl-CoA + H+ + NADH | peroxisome | 1.1.1.35, 1.1.1.211 | ACAA1 and EHHADH and HSD17B4 | 16385454, 8902629, 9089413
MAR03060 | 3-oxohexacosanoyl-CoA + CoA → acetyl-CoA + tetracosanoyl-CoA | peroxisome | 2.3.1.16 | ACAA1 and MYO5B | 1679347
MAR03062 | FAD + tetracosanoyl-CoA → (2E)-tetracosenoyl-CoA + FADH2 | peroxisome | 1.3.3.6 | ACOX3 or ACOX1 | -
MAR03063 | (2E)-tetracosenoyl-CoA + H2O → 3-hydroxytetracosanoyl-CoA | peroxisome | 4.2.1.17 | HADHA and EHHADH and ECI1 and ECI2 | -
MAR03064 | 3-hydroxytetracosanoyl-CoA + NAD+ → 3-oxotetracosanoyl-CoA + H+ + NADH | peroxisome | 1.1.1.35, 1.1.1.211 | ACAA1 and EHHADH and HSD17B4 | -
MAR03065 | 3-oxotetracosanoyl-CoA + CoA → acetyl-CoA + docosanoyl-CoA | peroxisome | 2.3.1.16 | ACAA1 and MYO5B | -
MAR03066 | docosanoyl-CoA + FAD → (2E)-docosenoyl-CoA + FADH2 | peroxisome | 1.3.3.6 | ACOX3 or ACOX1 | -
MAR03067 | (2E)-docosenoyl-CoA + H2O → 3-hydroxydocosanoyl-CoA | peroxisome | 4.2.1.17 | HADHA and EHHADH and ECI1 and ECI2 | -
MAR03068 | 3-hydroxydocosanoyl-CoA + NAD+ → 3-oxodocosanoyl-CoA + H+ + NADH | peroxisome | 1.1.1.35, 1.1.1.211 | ACAA1 and EHHADH and HSD17B4 | -
MAR03069 | 3-oxodocosanoyl-CoA + CoA → acetyl-CoA + eicosanoyl-CoA | peroxisome | 2.3.1.16 | ACAA1 and MYO5B | -
MAR03070 | eicosanoyl-CoA + FAD → (2E)-eicosenoyl-CoA + FADH2 | peroxisome | 1.3.3.6 | ACOX3 or ACOX1 | -
MAR03071 | (2E)-eicosenoyl-CoA + H2O → 3-hydroxyeicosanoyl-CoA | peroxisome | 4.2.1.17 | HADHA and EHHADH and ECI1 and ECI2 | -
MAR03072 | 3-hydroxyeicosanoyl-CoA + NAD+ → 3-oxoeicosanoyl-CoA + H+ + NADH | peroxisome | 1.1.1.35, 1.1.1.211 | ACAA1 and EHHADH and HSD17B4 | -
MAR03073 | 3-oxoeicosanoyl-CoA + CoA → acetyl-CoA + stearoyl-CoA | peroxisome | 2.3.1.16 | ACAA1 and MYO5B | -
MAR03074 | FAD + stearoyl-CoA → (2E)-octadecenoyl-CoA + FADH2 | peroxisome | 1.3.3.6 | ACOX3 or ACOX1 | -
MAR03075 | (2E)-octadecenoyl-CoA + H2O → 3-hydroxyoctadecanoyl-CoA | peroxisome | 4.2.1.17 | HADHA and EHHADH and ECI1 and ECI2 | -
MAR03076 | 3-hydroxyoctadecanoyl-CoA + NAD+ → 3-oxooctadecanoyl-CoA + H+ + NADH | peroxisome | 1.1.1.35, 1.1.1.211 | ACAA1 and EHHADH and HSD17B4 | -
MAR03077 | 3-oxooctadecanoyl-CoA + CoA → acetyl-CoA + palmitoyl-CoA | peroxisome | 2.3.1.16 | ACAA1 and MYO5B | -
MAR03078 | FAD + palmitoyl-CoA → (2E)-hexadecenoyl-CoA + FADH2 | peroxisome | 1.3.3.6 | ACOX3 or ACOX1 | 17603022, 6240978, 7876265
MAR03079: (S)-3-Hydroxyhexadecanoyl-CoA hydro-lyase | (2E)-hexadecenoyl-CoA + H2O → (S)-3-hydroxyhexadecanoyl-CoA | peroxisome | 4.2.1.17 | HADHA and EHHADH and ECI1 and ECI2 | 8012501, 8188243
MAR03080: (S)-3-Hydroxyhexadecanoyl-CoA:NAD+ oxidoreductase | (S)-3-hydroxyhexadecanoyl-CoA + NAD+ → 3-oxopalmitoyl-CoA + H+ + NADH | peroxisome | 1.1.1.35, 1.1.1.211 | ACAA1 and EHHADH and HSD17B4 | 10231530, 10329704, 1550553, 1651711, 7150615, 8188243, 8687463, 9553139
MAR03081: myristoyl-CoA:acetylCoA C-myristoyltransferase | 3-oxopalmitoyl-CoA + CoA → acetyl-CoA + myristoyl-CoA | peroxisome | 2.3.1.16 | ACAA1 and MYO5B | 10706581, 1121274, 1679347, 3194209, 6378901, 8241273
MAR03082 | FAD + myristoyl-CoA → (2E)-tetradecenoyl-CoA + FADH2 | peroxisome | 1.3.3.6 | ACOX3 or ACOX1 | 17603022, 6240978, 7876265
MAR03083: (S)-3-Hydroxytetradecanoyl-CoA hydro-lyase | (2E)-tetradecenoyl-CoA + H2O → (S)-3-hydroxytetradecanoyl-CoA | peroxisome | 4.2.1.17 | HADHA and EHHADH and ECI1 and ECI2 | 8012501, 8188243
MAR03084: (S)-3-Hydroxytetradecanoyl-CoA:NAD+ oxidoreductase | (S)-3-hydroxytetradecanoyl-CoA + NAD+ → 3-oxotetradecanoyl-CoA + H+ + NADH | peroxisome | 1.1.1.35, 1.1.1.211 | ACAA1 and EHHADH and HSD17B4 | 10231530, 10329704, 1550553, 1651711, 7150615, 8188243, 8687463, 9553139
MAR03085: Lauroyl-CoA:acetyl-CoA C-acyltransferase | 3-oxotetradecanoyl-CoA + CoA → acetyl-CoA + lauroyl-CoA | peroxisome | 2.3.1.16 | ACAA1 and MYO5B | 1121274, 1679347, 3194209, 6378901, 8241273
MAR03086 | FAD + lauroyl-CoA → (2E)-dodecenoyl-CoA + FADH2 | peroxisome | 1.3.3.6 | ACOX3 or ACOX1 | 17603022, 6240978, 7876265
MAR03087: (S)-3-Hydroxydodecanoyl-CoA hydro-lyase | (2E)-dodecenoyl-CoA + H2O → (S)-3-hydroxydodecanoyl-CoA | peroxisome | 4.2.1.17 | HADHA and EHHADH and ECI1 and ECI2 | 8012501, 8188243
MAR03088: (S)-3-hydroxydodecanoyl-CoA:NAD+ oxidoreductase | (S)-3-hydroxydodecanoyl-CoA + NAD+ → 3-oxododecanoyl-CoA + H+ + NADH | peroxisome | 1.1.1.35, 1.1.1.211 | ACAA1 and EHHADH and HSD17B4 | 10231530, 10329704, 1550553, 1651711, 7150615, 8188243, 8687463, 9553139
MAR03089: Decanoyl-CoA:acetyl-CoA C-acyltransferase | 3-oxododecanoyl-CoA + CoA → acetyl-CoA + decanoyl-CoA | peroxisome | 2.3.1.16 | ACAA1 and MYO5B | 1121274, 1679347, 3194209, 6378901, 8241273
MAR03090 | decanoyl-CoA + FAD → (2E)-decenoyl-CoA + FADH2 | peroxisome | 1.3.3.6 | ACOX3 or ACOX1 | 17603022, 6240978, 7876265
MAR03091: (S)-Hydroxydecanoyl-CoA hydro-lyase | (2E)-decenoyl-CoA + H2O → (S)-hydroxydecanoyl-CoA | peroxisome | 4.2.1.17 | HADHA and EHHADH and ECI1 and ECI2 | 8012501, 8188243
MAR03092: (S)-hydroxydecanoyl-CoA:NAD+ oxidoreductase | (S)-hydroxydecanoyl-CoA + NAD+ → 3-oxodecanoyl-CoA + H+ + NADH | peroxisome | 1.1.1.35, 1.1.1.211 | ACAA1 and EHHADH and HSD17B4 | 10231530, 10329704, 1550553, 1651711, 7150615, 8188243, 8687463, 9553139
MAR03093: Octanoyl-CoA:acetyl-CoA C-acyltransferase | 3-oxodecanoyl-CoA + CoA → acetyl-CoA + octanoyl-CoA | peroxisome | 2.3.1.16 | ACAA1 and MYO5B | 1121274, 1679347, 3194209, 6378901, 8241273
MAR03094 | FAD + octanoyl-CoA → (2E)-octenoyl-CoA + FADH2 | peroxisome | 1.3.3.6 | ACOX3 or ACOX1 | 13295225, 3597357
MAR03095: (S)-Hydroxyoctanoyl-CoA hydro-lyase | (2E)-octenoyl-CoA + H2O → (S)-hydroxyoctanoyl-CoA | peroxisome | 4.2.1.17 | HADHA and EHHADH and ECI1 and ECI2 | 8012501, 8188243, 13295248
MAR03096: (S)-hydroxyoctanoyl-CoA:NAD+ oxidoreductase | (S)-hydroxyoctanoyl-CoA + NAD+ → 3-oxooctanoyl-CoA + H+ + NADH | peroxisome | 1.1.1.35, 1.1.1.211 | ACAA1 and EHHADH and HSD17B4 | 10231530, 10329704, 1550553, 1651711, 7150615, 8188243, 8687463, 9553139
MAR03097: Hexanoyl-CoA:acetyl-CoA C-acyltransferase | 3-oxooctanoyl-CoA + CoA → acetyl-CoA + hexanoyl-CoA | peroxisome | 2.3.1.16 | ACAA1 and MYO5B | 1121274, 1679347, 3194209, 6378901, 8241273, 1550553
MAR03098 | FAD + hexanoyl-CoA → (2E)-hexenoyl-CoA + FADH2 | peroxisome | 1.3.3.6 | ACOX3 or ACOX1 | 13295225, 3597357
MAR03099: (S)-Hydroxyhexanoyl-CoA hydro-lyase | (2E)-hexenoyl-CoA + H2O → (S)-hydroxyhexanoyl-CoA | peroxisome | 4.2.1.17 | HADHA and EHHADH and ECI1 and ECI2 | 8012501, 8188243, 13295248
MAR03100: (S)-hydroxyhexanoyl-CoA:NAD+ oxidoreductase | (S)-hydroxyhexanoyl-CoA + NAD+ → 3-oxohexanoyl-CoA + H+ + NADH | peroxisome | 1.1.1.35, 1.1.1.211 | ACAA1 and EHHADH and HSD17B4 | 10231530, 10329704, 1550553, 1651711, 7150615, 8188243, 8687463, 9553139
MAR03101: butanoyl-CoA:acetyl-CoA C-butanoyltransferase | 3-oxohexanoyl-CoA + CoA → acetyl-CoA + butyryl-CoA | peroxisome | 2.3.1.16 | ACAA1 and MYO5B | 10806397, 1121274, 1679347, 1735445, 1979337, 2048733, 3194209, 6378901, 8241273, 1550553
MAR03102 | butyryl-CoA + FAD → crotonyl-CoA + FADH2 | peroxisome | 1.3.3.6 | ACOX3 or ACOX1 | 13295225, 3597357
MAR03103: (S)-3-hydroxybutanoyl-CoA hydro-lyase | crotonyl-CoA + H2O → (S)-3-hydroxybutyryl-CoA | peroxisome | 4.2.1.17 | HADHA and EHHADH and ECI1 and ECI2 | 1735445, 8012501, 8188243, 13295248
MAR03104: (S)-3-Hydroxybutanoyl-CoA:NAD+ oxidoreductase | (S)-3-hydroxybutyryl-CoA + NAD+ → acetoacetyl-CoA + H+ + NADH | peroxisome | 1.1.1.35, 1.1.1.211 | ACAA1 and EHHADH and HSD17B4 | 10231530, 10329704, 1651711, 1735445, 6773478, 7150615, 8188243, 8687463, 9553139

Genes: ACOX3, ACOX1, HADHA, EHHADH, ECI1, ECI2, ACAA1, HSD17B4, MYO5B